Cardiolipin Biosynthesis CL(18:2(9Z,12Z)/18:0/22:5(7Z,10Z,13Z,16Z,19Z)/20:2(11Z,14Z)) (SMP0657260)

Organism: Rattus norvegicus
Category: Metabolite Pathway / Metabolic
Propagated by homology from SMP

Summary:
Cardiolipin (CL) is an important component of the inner mitochondrial membrane where it constitutes about 20% of the total lipid composition. It is essential for the optimal function of numerous enzymes that are involved in mitochondrial energy metabolism (Wikipedia). Cardiolipin biosynthesis occurs mainly in the mitochondria, but there also exists an alternative synthesis route for CDP-diacylglycerol that takes place in the endoplasmic reticulum. This second route may supplement this pathway. All membrane-localized enzymes are coloured dark green in the image. First, dihydroxyacetone phosphate (or glycerone phosphate) from glycolysis is used by the cytosolic enzyme glycerol-3-phosphate dehydrogenase [NAD(+)] to synthesize sn-glycerol 3-phosphate. Second, the mitochondrial outer membrane enzyme glycerol-3-phosphate acyltransferase esterifies an acyl-group to the sn-1 position of sn-glycerol 3-phosphate to form 1-acyl-sn-glycerol 3-phosphate (lysophosphatidic acid or LPA). Third, the enzyme 1-acyl-sn-glycerol-3-phosphate acyltransferase converts LPA into phosphatidic acid (PA or 1,2-diacyl-sn-glycerol 3-phosphate) by esterifying an acyl-group to the sn-2 position of the glycerol backbone. PA is then transferred to the inner mitochondrial membrane to continue cardiolipin synthesis. Fourth, magnesium-dependent phosphatidate cytidylyltransferase catalyzes the conversion of PA into CDP-diacylglycerol. Fifth, CDP-diacylglycerol--glycerol-3-phosphate 3-phosphatidyltransferase synthesizes phosphatidylglycerophosphate (PGP). Sixth, phosphatidylglycerophosphatase and protein-tyrosine phosphatase dephosphorylates PGP to form phosphatidylglycerol (PG). Last, cardiolipin synthase catalyzes the synthesis of cardiolipin by transferring a phosphatidyl group from a second CDP-diacylglycerol to PG. It requires a divalent metal cation cofactor.

References:
PMID 15057822, PMID 22673903, PMID 15489334, PMID 15632090